Pathway: Citrate cycle (TCA cycle) - Actinoplanes sp. SE50/110
KEGG pathway ase00020
Organism: Actinoplanes sp. SE50/110 (Prokaryotes > Bacteria > Actinomycetota > Actinoplanes)
Derived from the reference map by orthology, which does not show that the pathway is active here.
Class: Metabolism > Carbohydrate metabolism

The citrate cycle (TCA cycle, Krebs cycle) is an important aerobic pathway for the final steps of the oxidation of carbohydrates and fatty acids. The cycle starts with acetyl-CoA, the activated form of acetate, derived from glycolysis and pyruvate oxidation for carbohydrates and from beta oxidation of fatty acids. The two-carbon acetyl group in acetyl-CoA is transferred to the four-carbon compound of oxaloacetate to form the six-carbon compound of citrate. In a series of reactions two carbons in citrate are oxidized to CO2 and the reaction pathway supplies NADH for use in the oxidative phosphorylation and other metabolic processes. The pathway also supplies important precursor metabolites including 2-oxoglutarate. At the end of the cycle the remaining four-carbon part is transformed back to oxaloacetate. According to the genome sequence data, many organisms seem to lack genes for the full cycle, but contain genes for specific segments.

Citrate cycle (TCA cycle, Krebs cycle) (module M00009, complete in this genome):
1. Acetyl-CoA + Oxaloacetate <=> Citrate. Citrate + CoA <=> Acetyl-CoA + H2O + Oxaloacetate (R00351, EC 2.3.3.1). Catalysed by citrate synthase: citA (ACPL_2557), ACPL_2558, ACPL_5308, ACPL_549.
2. Citrate <=> Isocitrate. Citrate <=> cis-Aconitate + H2O (R01325, EC 4.2.1.3). Catalysed by aconitate hydratase A / 2-methylisocitrate dehydratase: acnA (ACPL_1902). Then: Isocitrate <=> cis-Aconitate + H2O (R01900, EC 4.2.1.3). Catalysed by aconitate hydratase A / 2-methylisocitrate dehydratase: acnA. Alternatively: Citrate <=> Isocitrate (R01324, EC 4.2.1.3). Catalysed by aconitate hydratase A / 2-methylisocitrate dehydratase: acnA.
3. Isocitrate => 2-Oxoglutarate. Isocitrate + NADP+ <=> Oxalosuccinate + NADPH + H+ (R01899, EC 1.1.1.42). Catalysed by isocitrate dehydrogenase: icdA (ACPL_900). Then: Oxalosuccinate <=> 2-Oxoglutarate + CO2 (R00268, EC 1.1.1.42). Catalysed by isocitrate dehydrogenase: icdA. Alternatively: Isocitrate + NADP+ <=> 2-Oxoglutarate + CO2 + NADPH + H+ (R00267, EC 1.1.1.42). Catalysed by isocitrate dehydrogenase: icdA.
4. 2-Oxoglutarate + Enzyme N6-(lipoyl)lysine => [Dihydrolipoyllysine-residue succinyltransferase] S-succinyldihydrolipoyllysine. 2-Oxoglutarate + Thiamin diphosphate <=> 3-Carboxy-1-hydroxypropyl-ThPP + CO2 (R00621, EC 1.2.4.2). Catalysed by multifunctional 2-oxoglutarate metabolism enzyme: sucA (ACPL_7545). Then: 3-Carboxy-1-hydroxypropyl-ThPP + Enzyme N6-(lipoyl)lysine <=> [Dihydrolipoyllysine-residue succinyltransferase] S-succinyldihydrolipoyllysine + Thiamin diphosphate (R03316, EC 1.2.4.2). Catalysed by multifunctional 2-oxoglutarate metabolism enzyme: sucA. Alternatively: 2-Oxoglutarate + Enzyme N6-(lipoyl)lysine <=> [Dihydrolipoyllysine-residue succinyltransferase] S-succinyldihydrolipoyllysine + CO2 (R01700, EC 1.2.4.2). Catalysed by multifunctional 2-oxoglutarate metabolism enzyme: sucA.
5. [Dihydrolipoyllysine-residue succinyltransferase] S-succinyldihydrolipoyllysine <=> Succinyl-CoA + Enzyme N6-(dihydrolipoyl)lysine. Succinyl-CoA + Enzyme N6-(dihydrolipoyl)lysine <=> CoA + [Dihydrolipoyllysine-residue succinyltransferase] S-succinyldihydrolipoyllysine (R02570, EC 2.3.1.61). Catalysed by multifunctional 2-oxoglutarate metabolism enzyme: sucA.
6. Enzyme N6-(dihydrolipoyl)lysine <=> Enzyme N6-(lipoyl)lysine. Enzyme N6-(dihydrolipoyl)lysine + NAD+ <=> Enzyme N6-(lipoyl)lysine + NADH + H+ (R07618, EC 1.8.1.4). Catalysed by dihydrolipoyl dehydrogenase: lpdA (ACPL_1618), lpd (ACPL_2053).
Alternative to steps 4-5: 2-Oxoglutarate <=> Succinyl-CoA. 2 Reduced ferredoxin + Succinyl-CoA + CO2 + 2 H+ <=> 2 Oxidized ferredoxin + 2-Oxoglutarate + CoA (R01197, EC 1.2.7.11, 1.2.7.3). Catalysed by 2-oxoglutarate/2-oxoacid ferredoxin oxidoreductase subunit alpha: porA (ACPL_7852); 2-oxoglutarate/2-oxoacid ferredoxin oxidoreductase subunit beta: ACPL_7853.
7. Succinyl-CoA <=> Succinate. ATP + Succinate + CoA <=> ADP + Orthophosphate + Succinyl-CoA (R00405, EC 6.2.1.5). Catalysed by succinyl-CoA synthetase alpha subunit: ACPL_894; succinyl-CoA synthetase beta subunit: sucC (ACPL_893).
8. Succinate <=> Fumarate. Quinone + Succinate <=> Hydroquinone + Fumarate (R02164, EC 1.3.5.1). Catalysed by succinate dehydrogenase flavoprotein subunit: sdhA (ACPL_1722), sdhA (ACPL_7654); succinate dehydrogenase iron-sulfur subunit: sdhB (ACPL_1721), sdhb (ACPL_7655); succinate dehydrogenase cytochrome b subunit: sdhC (ACPL_1723).
9. Fumarate <=> (S)-Malate. (S)-Malate <=> Fumarate + H2O (R01082, EC 4.2.1.2). Catalysed by fumarate hydratase, class I: fumB (ACPL_8025); fumarate hydratase, class II: fumC (ACPL_8022).
10. (S)-Malate <=> Oxaloacetate. (S)-Malate + NAD+ <=> Oxaloacetate + NADH + H+ (R00342, EC 1.1.1.37). Catalysed by malate dehydrogenase: mdh (ACPL_2382).

Pyruvate oxidation, pyruvate => acetyl-CoA (module M00307, complete in this genome):
1. Pyruvate + Thiamin diphosphate => 2-(alpha-Hydroxyethyl)thiamine diphosphate. Pyruvate + Thiamin diphosphate <=> 2-(alpha-Hydroxyethyl)thiamine diphosphate + CO2 (R00014, EC 1.2.4.1). Catalysed by pyruvate dehydrogenase E1 component: aceE (ACPL_1531), ACPL_4513.
2. 2-(alpha-Hydroxyethyl)thiamine diphosphate + Enzyme N6-(lipoyl)lysine <=> [Dihydrolipoyllysine-residue acetyltransferase] S-acetyldihydrolipoyllysine + Thiamin diphosphate (R03270, EC 1.2.4.1). Catalysed by pyruvate dehydrogenase E1 component: aceE, ACPL_4513.
3. [Dihydrolipoyllysine-residue acetyltransferase] S-acetyldihydrolipoyllysine <=> Acetyl-CoA + Enzyme N6-(dihydrolipoyl)lysine. Acetyl-CoA + Enzyme N6-(dihydrolipoyl)lysine <=> CoA + [Dihydrolipoyllysine-residue acetyltransferase] S-acetyldihydrolipoyllysine (R02569, EC 2.3.1.12). Catalysed by pyruvate dehydrogenase E2 component (dihydrolipoyllysine-residue acetyltransferase): sucB (ACPL_1616), ACPL_1617.
Alternative to steps 1-3: Pyruvate => Acetyl-CoA. Pyruvate + CoA + NAD+ <=> Acetyl-CoA + CO2 + NADH + H+ (R00209, EC 1.2.1.104). Catalysed by pyruvate dehydrogenase E1 component: aceE, ACPL_4513; dihydrolipoyl dehydrogenase: lpdA, lpd; pyruvate dehydrogenase E2 component (dihydrolipoyllysine-residue acetyltransferase): sucB, ACPL_1617. Alternatively: 2 Reduced ferredoxin + Acetyl-CoA + CO2 + 2 H+ <=> 2 Oxidized ferredoxin + Pyruvate + CoA (R01196, EC 1.2.7.11). Catalysed by 2-oxoglutarate/2-oxoacid ferredoxin oxidoreductase subunit alpha: porA; 2-oxoglutarate/2-oxoacid ferredoxin oxidoreductase subunit beta: ACPL_7853.
4. Enzyme N6-(dihydrolipoyl)lysine <=> Enzyme N6-(lipoyl)lysine. Reaction R07618 (lpdA, lpd), as in step 6 of module M00009.

Further reactions:
Oxaloacetate => Phosphoenolpyruvate. GTP + Oxaloacetate <=> GDP + Phosphoenolpyruvate + CO2 (R00431, EC 4.1.1.32). Catalysed by phosphoenolpyruvate carboxykinase (GTP): pckG (ACPL_7711).
Oxaloacetate => Phosphoenolpyruvate. ITP + Oxaloacetate <=> IDP + Phosphoenolpyruvate + CO2 (R00726, EC 4.1.1.32). Catalysed by phosphoenolpyruvate carboxykinase (GTP): pckG.

Modules complete in this genome:
Citrate cycle, first carbon oxidation, oxaloacetate => 2-oxoglutarate (M00010)
Citrate cycle, second carbon oxidation, 2-oxoglutarate => oxaloacetate (M00011)
Gluconeogenesis, oxaloacetate => fructose-6P (M00003)
Citrate cycle (TCA cycle, Krebs cycle) (M00009)
Pyruvate oxidation, pyruvate => acetyl-CoA (M00307)
